# Cardiolipin Biosynthesis CL(i-12:0/17:0/a-17:0/a-17:0) (SMP0302747)

Organism: Mus musculus
Category: Metabolite Pathway / Metabolic

## Summary
Cardiolipin (CL) is an important component of the inner mitochondrial membrane where it constitutes about 20% of the total lipid composition. It is essential for the optimal function of numerous enzymes that are involved in mitochondrial energy metabolism (Wikipedia). Cardiolipin biosynthesis occurs mainly in the mitochondria, but there also exists an alternative synthesis route for CDP-diacylglycerol that takes place in the endoplasmic reticulum. This second route may supplement this pathway. All membrane-localized enzymes are coloured dark green in the image. First, dihydroxyacetone phosphate (or glycerone phosphate) from glycolysis is used by the cytosolic enzyme glycerol-3-phosphate dehydrogenase [NAD(+)] to synthesize sn-glycerol 3-phosphate. Second, the mitochondrial outer membrane enzyme glycerol-3-phosphate acyltransferase esterifies an acyl-group to the sn-1 position of sn-glycerol 3-phosphate to form 1-acyl-sn-glycerol 3-phosphate (lysophosphatidic acid or LPA). Third, the enzyme 1-acyl-sn-glycerol-3-phosphate acyltransferase converts LPA into phosphatidic acid (PA or 1,2-diacyl-sn-glycerol 3-phosphate) by esterifying an acyl-group to the sn-2 position of the glycerol backbone. PA is then transferred to the inner mitochondrial membrane to continue cardiolipin synthesis. Fourth, magnesium-dependent phosphatidate cytidylyltransferase catalyzes the conversion of PA into CDP-diacylglycerol. Fifth, CDP-diacylglycerol--glycerol-3-phosphate 3-phosphatidyltransferase synthesizes phosphatidylglycerophosphate (PGP). Sixth, phosphatidylglycerophosphatase and protein-tyrosine phosphatase dephosphorylates PGP to form phosphatidylglycerol (PG). Last, cardiolipin synthase catalyzes the synthesis of cardiolipin by transferring a phosphatidyl group from a second CDP-diacylglycerol to PG. It requires a divalent metal cation cofactor.

## Reactions among these elements
1. Dihydroxyacetone phosphate + NADH => Glycerol 3-phosphate + NAD; catalyst: Glycerol-3-phosphate dehydrogenase [NAD(+)], cytoplasmic (Gpd1)
2. Isododecanoyl-CoA + Glycerol 3-phosphate => Coenzyme A + LysoPA(i-12:0/0:0); catalyst: Glycerol-3-phosphate acyltransferase

## Proteins
Glycerol-3-phosphate dehydrogenase [NAD(+)], cytoplasmic (Gpd1, P13707); Glycerol-3-phosphate dehydrogenase [NAD(+)], cytoplasmic (Gpd1, Q5DTS5); 1-Acyl-sn-glycerol-3-phosphate acyltransferase epsilon (Agpat5, Q9D1E8); 1-acyl-sn-glycerol-3-phosphate acyltransferase epsilon (Agpat5, Q8CGN6); Phosphatidate cytidylyltransferase 2 (Cds2, Q99L43); Phosphatidate cytidylyltransferase 2 (Cds2, Q6NSU1); CDP-diacylglycerol--glycerol-3-phosphate 3-phosphatidyltransferase, mitochondrial (Pgs1, Q8BHF7); CDP-diacylglycerol--glycerol-3-phosphate 3-phosphatidyltransferase, mitochondrial (Pgs1, Q8R4R7); Phosphatidylglycerophosphatase and protein-tyrosine phosphatase 1 (Ptpmt1, Q66GT5); Phosphatidylglycerophosphatase and protein-tyrosine phosphatase 1 (Ptpmt1, Q9D622); Glycerol-3-phosphate acyltransferase; Cardiolipin synthase

## Genes in the diagram
Gpam, Crls1

## Metabolites
CDP-DG(a-17:0/a-17:0); Coenzyme A; Cytidine monophosphate; Cytidine triphosphate; Dihydroxyacetone phosphate; Glycerol 3-phosphate; Heptadecanoyl-CoA; Hydrogen Ion; Isododecanoyl-CoA; LysoPA(i-12:0/0:0); NAD; NADH; PG(16:0/16:0); Phosphate; Pyrophosphate; Water

## References
PMID 3027100, PMID 3755721, PMID 3015943, PMID 1721057, PMID 16682971, PMID 16141072